Cell Envelope Biosynthesis in an organism or community that the file does not name
Subsystem of SRR9222056.asm1 (Gibbons-Lab/2021_microbiome_course_data), a genome-scale metabolic model of an organism or community that the file does not name. It holds 35 reactions and 30 genes.
The model file names no subsystems; reactions are grouped by the subsystem or pathway that their identifiers have in BiGG, VMH, KEGG or MetaCyc, so a group may be only a fragment of its pathway.

reaction | equation | compartment | EC | gene rule | PMID
3-hydroxyacyl-[acyl-carrier-protein] dehydratase (n-C8:0) | (R)-3-Hydroxyoctanoyl-[acyl-carrier protein] => H2O + Trans-Oct-2-enoyl-[acyl-carrier protein] | cytosol | 2.3.1.-, 2.3.1.85, 2.3.1.86, 4.2.1.58, 4.2.1.59, 4.2.1.61 | k79_125_229 | -
Enoyl-[acyl-carrier-protein] reductase (NADH) (n-C8:0) | H+ + NADH + Trans-Oct-2-enoyl-[acyl-carrier protein] => NAD+ + Octanoyl-ACP (n-C8:0ACP) | cytosol | 2.3.1.- | k79_117_3 or k79_125_225 | -
Fatty-acyl-ACP hydrolase | H2O + Octanoyl-ACP (n-C8:0ACP) => Acyl carrier protein + H+ + Octanoate (n-C8:0) | cytosol | 3.1.2.21 | - | -
Acyl-[acyl-carrier-protein] synthetase  (n-C14:1) | Acyl carrier protein + ATP + Tetradecenoate (n-C14:1) => AMP + Diphosphate + Cis-tetradec-7-enoyl-[acyl-carrier protein] (n-C14:1) | cytosol | 6.2.1.20 | k79_125_119 | -
Acyl-[acyl-carrier-protein] synthetase  (n-C16:1) | Acyl carrier protein + ATP + Hexadecenoate (n-C16:1) => AMP + Cis-hexadec-9-enoyl-[acyl-carrier protein] (n-C16:1) + Diphosphate | cytosol | - | k79_125_119 | -
Acyl-[acyl-carrier-protein] synthetase  (n-C12:0) | Acyl carrier protein + ATP + Dodecanoate (n-C12:0) => AMP + Dodecanoyl-ACP (n-C12:0ACP) + Diphosphate | cytosol | 6.2.1. | k79_125_119 | -
Acyl-[acyl-carrier-protein] synthetase  (n-C8:0) | Acyl carrier protein + ATP + Octanoate (n-C8:0) => AMP + Octanoyl-ACP (n-C8:0ACP) + Diphosphate | cytosol | 6.2.1. | k79_125_119 | -
Enoyl-[acyl-carrier-protein] reductase (NADPH) (n-C8:0) | H+ + NADPH + Trans-Oct-2-enoyl-[acyl-carrier protein] => NADP+ + Octanoyl-ACP (n-C8:0ACP) | cytosol | 2.3.1.86 | k79_117_3 | -
D-alanine-D-alanine ligase (reversible) | 2 D-Alanine + ATP <=> ADP + D-Alanyl-D-alanine + H+ + Phosphate | cytosol | 6.3.2.4 | k79_125_82 or k79_21_10 | -
UDP-N-acetylmuramoyl-L-alanyl-D-glutamyl-meso-2,6-diaminopimeloyl-D-alanyl-D-alanine synthetase | D-Alanyl-D-alanine + ATP + UDP-N-acetylmuramoyl-L-alanyl-D-gamma-glutamyl-meso-2,6-diaminopimelate => ADP + H+ + Phosphate + UDP-N-acetylmuramoyl-L-alanyl-D-glutamyl-meso-2,6-diaminopimeloyl-D-alanyl-D-alanine | cytosol | 6.3.2.10 | k79_103_44 or k79_125_80 or k79_50_18 | -
Phospho-N-acetylmuramoyl-pentapeptide-transferase (meso-2,6-diaminopimelate) | Undecaprenyl phosphate + UDP-N-acetylmuramoyl-L-alanyl-D-glutamyl-meso-2,6-diaminopimeloyl-D-alanyl-D-alanine => Undecaprenyl-diphospho-N-acetylmuramoyl-L-alanyl-D-glutamyl-meso-2,6-diaminopimeloyl-D-alanyl-D-alanine + UMP | cytosol | 2.7.8.13 | k79_3_33 | -
UDP-N-acetylglucosamine-N-acetylmuramyl-(pentapeptide)pyrophosphoryl-undecaprenol N-acetylglucosamine transferase | UDP-N-acetyl-D-glucosamine + Undecaprenyl-diphospho-N-acetylmuramoyl-L-alanyl-D-glutamyl-meso-2,6-diaminopimeloyl-D-alanyl-D-alanine => H+ + Undecaprenyl-diphospho-N-acetylmuramoyl-(N-acetylglucosamine)-L-ala-D-glu-meso-2,6-diaminopimeloyl-D-ala-D-ala + UDP | cytosol | 2.4.1.227 | k79_121_41 or k79_3_36 | -
Fatty-acid-CoA thioesterase (dodecanoate) | Dodecanoyl-CoA (n-C12:0CoA) + H2O => CoA + Dodecanoate (n-C12:0) + H+ | cytosol | 3.1.2.2 | - | -
Fatty-acid-CoA thioesterase (tetradecanoate) | H2O + Tetradecanoyl-CoA (n-C14:0CoA) => CoA + H+ + Tetradecanoate (n-C14:0) | cytosol | 3.1.2.2 | - | -
Fatty-acid-CoA thioesterase (hexadecanoate) | H2O + Palmitoyl-CoA (n-C16:0CoA) => CoA + H+ + Hexadecanoate (n-C16:0) | cytosol | 3.1.2.2, 3.1.2.22 | - | -
Fatty-acid-CoA thioesterase (octadecenoate) | H2O + Octadecenoyl-CoA (n-C18:1CoA) => CoA + H+ + Octadecenoate (n-C18:1) | cytosol | - | - | -
Fatty-acid-CoA ligase (tetradecenoate transport via vectoral Co-A coupling) | ATP [cytosol] + CoA [cytosol] + H+ [periplasm] + Tetradecenoate (n-C14:1) [periplasm] => AMP [cytosol] + H+ [cytosol] + Diphosphate [cytosol] + Tetradecenoyl-CoA (n-C14:1CoA) [cytosol] | several | - | - | -
Fatty-acid-CoA thioesterase (tetradecenoate) | H2O + Tetradecenoyl-CoA (n-C14:1CoA) => CoA + H+ + Tetradecenoate (n-C14:1) | cytosol | - | - | -
Fatty-acid-CoA ligase (hexadecenoate transport via vectoral Co-A coupling) | ATP [cytosol] + CoA [cytosol] + H+ [periplasm] + Hexadecenoate (n-C16:1) [periplasm] => AMP [cytosol] + H+ [cytosol] + Hexadecenoyl-CoA (n-C16:1CoA) [cytosol] + Diphosphate [cytosol] | several | - | - | -
Fatty-acid-CoA thioesterase (hexadecenoate) | H2O + Hexadecenoyl-CoA (n-C16:1CoA) => CoA + H+ + Hexadecenoate (n-C16:1) | cytosol | - | - | -
Glucosamine-1-phosphate N-acetyltransferase | Acetyl-CoA + D-Glucosamine 1-phosphate => N-Acetyl-D-glucosamine 1-phosphate + CoA + H+ | cytosol | 2.3.1.157, 2.3.1.4 | k79_110_18 | -
UDP-N-acetylglucosamine diphosphorylase | N-Acetyl-D-glucosamine 1-phosphate + H+ + UTP => Diphosphate + UDP-N-acetyl-D-glucosamine | cytosol | 2.7.7.23 | k79_110_18 | -
UDP-N-acetylglucosamine 1-carboxyvinyltransferase | Phosphoenolpyruvate + UDP-N-acetyl-D-glucosamine => Phosphate + UDP-N-acetyl-3-O-(1-carboxyvinyl)-D-glucosamine | cytosol | 2.5.1.7 | k79_45_49 | -
UDP-N-acetylenolpyruvoylglucosamine reductase | H+ + NADPH + UDP-N-acetyl-3-O-(1-carboxyvinyl)-D-glucosamine => NADP+ + UDP-N-acetylmuramate | cytosol | 1.3.1.98 | k79_3_37 | -
UDP-N-acetylmuramoyl-L-alanine synthetase | L-Alanine + ATP + UDP-N-acetylmuramate => ADP + H+ + Phosphate + UDP-N-acetylmuramoyl-L-alanine | cytosol | 6.3.2.8 | k79_95_73 | -
UDP-N-acetylmuramoyl-L-alanyl-D-glutamate synthetase | ATP + D-Glutamate + UDP-N-acetylmuramoyl-L-alanine => ADP + H+ + Phosphate + UDP-N-acetylmuramoyl-L-alanyl-D-glutamate | cytosol | 6.3.2.9 | k79_3_34 | -
UDP-N-acetylmuramoyl-L-alanyl-D-glutamyl-meso-2,6-diaminopimelate synthetase | Meso-2,6-Diaminoheptanedioate + ATP + UDP-N-acetylmuramoyl-L-alanyl-D-glutamate => ADP + H+ + Phosphate + UDP-N-acetylmuramoyl-L-alanyl-D-gamma-glutamyl-meso-2,6-diaminopimelate | cytosol | 6.3.2.13 | k79_153_1 | -
UTP-glucose-1-phosphate uridylyltransferase (irreversible) | D-Glucose 1-phosphate + H+ + UTP => Diphosphate + UDPglucose | cytosol | 2.7.7.64, 2.7.7.9 | k79_148_8 or k79_39_32 or k79_56_23 or (k79_39_32 and k79_56_23) | -
Glutamine-fructose-6-phosphate transaminase | D-Fructose 6-phosphate + L-Glutamine => D-Glucosamine 6-phosphate + L-Glutamate | cytosol | 2.6.1.16 | k79_110_7 or k79_125_67 | -
Phosphoglucosamine mutase | D-Glucosamine 1-phosphate <=> D-Glucosamine 6-phosphate | cytosol | 5.4.2.10 | k79_125_66 or k79_99_9 | -
Glutamate racemase | D-Glutamate <=> L-Glutamate | cytosol | 5.1.1.3 | k79_21_30 | -
Undecaprenyl-diphosphatase | H2O + Undecaprenyl diphosphate => H+ + Phosphate + Undecaprenyl phosphate | cytosol | - | k79_108_1 or k79_150_7 | -
Undecaprenyl-diphosphatase (periplasm) | H2O + Undecaprenyl diphosphate => H+ + Phosphate + Undecaprenyl phosphate | extracellular space | - | k79_150_7 | -
GDP-mannose phyrophosphatase | GDP-D-mannose + H2O => GMP + 2 H+ + D-Mannose 1-phosphate | cytosol | 3.6.1.-, 3.6.1.21 | - | -
Mannose-1-phosphate guanylyltransferase (GDP) | GDP + H+ + D-Mannose 1-phosphate => GDP-D-mannose + Phosphate | cytosol | 2.7.7.22 | k79_148_2 or k79_71_19 | -

Genes: k79_125_229, k79_125_119, k79_125_82, k79_21_10, k79_117_3, k79_125_225, k79_110_18, k79_148_8, k79_39_32, k79_56_23, k79_110_7, k79_125_67, k79_21_30, k79_148_2, k79_71_19, k79_3_33, k79_125_66, k79_99_9, k79_153_1, k79_45_49, k79_121_41, k79_3_36, k79_3_34, k79_95_73, k79_3_37, k79_108_1, k79_150_7, k79_103_44, k79_125_80, k79_50_18